RA7 (SystemsBioinformatics/pub-data): UTP and CTP de novo biosynthesis
Organism: Pseudomonas putida KT2440
3 reactions and 3 genes.

1. UMP kinase (RXN-12002), EC 2.7.4.22, 2.7.4.14
   ATP + UMP → ADP + UDP  (system)
   Genes: PP_1593

2. UDP kinase (UDPKIN-RXN), EC 2.7.4.6
   ATP + UDP → ADP + UTP  (system)
   Genes: PP_0849

3. CTP synthase;CTP synthetase (CTPSYN-RXN), EC 6.3.4.2
   ATP + L-glutamine + UTP + H2O → ADP + CTP + L-glutamate + 2 H+ + phosphate  (system)
   Genes: PP_1610